292800.0 (lanl/friendlyNets): Purine metabolism
Organism: Flavonifractor plautii
34 reactions and 39 genes.
The model file names no subsystems; reactions are grouped by the subsystem or pathway that their identifiers have in BiGG, VMH, KEGG or MetaCyc, so a group may be only a fragment of its pathway.

1. IMP:diphosphate phospho-D-ribosyltransferase, EC 2.4.2.8
   PRPP + HYXN -> PPi + H+ + IMP  (cytosol)
   Genes: UQT49208.1

2. Inosine 5'-monophosphate phosphohydrolase, EC 3.1.3.5, 3.1.3.99
   H2O + IMP -> Inosine + Phosphate  (cytosol)
   Genes: UQT49972.1 or UQT47072.1 or UQT50652.1 or UQT47073.1 or UQT49971.1 or UQT49970.1 or UQT49973.1 or UQT47071.1

3. IMP:NAD+ oxidoreductase, EC 1.1.1.205
   H2O + NAD + IMP <-> NADH + H+ + XMP  (cytosol)
   Genes: UQT47120.1

4. Xanthosine 5'-phosphate phosphohydrolase, EC 3.1.3.5
   H2O + XMP -> Xanthosine + Phosphate  (cytosol)
   Genes: UQT49972.1 or UQT47072.1 or UQT50652.1 or UQT47073.1 or UQT49971.1 or UQT49970.1 or UQT49973.1 or UQT47071.1

5. hypoxanthine:NAD+ oxidoreductase, EC 1.17.1.4
   NAD + H2O + HYXN <-> NADH + XAN + H+  (cytosol)
   Genes: UQT50311.1 or UQT49538.1 or UQT49539.1 or UQT49540.1 or UQT50675.1 or UQT50674.1 or UQT50616.1 or UQT50615.1 or UQT50311.1 or UQT50674.1

6. xanthine:NAD+ oxidoreductase, EC 1.1.1.204, 1.17.1.4
   H2O + NAD + XAN -> Urate + NADH + H+  (cytosol)
   Genes: (UQT50311.1 or UQT49538.1 or UQT49539.1 or UQT49540.1 or UQT50675.1 or UQT50674.1 or UQT50616.1 or UQT50615.1) and (UQT50311.1 or UQT50674.1)

7. XMP:pyrophosphate phosphoribosyltransferase, EC 2.4.2.22, 2.4.2.8
   PRPP + XAN -> XMP + PPi + H+  (cytosol)
   Genes: UQT46779.1

8. ATP:adenylylsulfate 3'-phosphotransferase, EC 2.7.1.25
   APS + ATP -> 3-phosphoadenylylsulfate + ADP + H+  (cytosol)
   Genes: UQT46807.1 or UQT48913.1 or UQT46809.1 or UQT46808.1 or UQT48912.1

9. dGTP:pyruvate 2-O-phosphotransferase, EC 2.7.1.40
   dGTP + Pyruvate <-> dGDP + Phosphoenolpyruvate + H+  (cytosol)
   Genes: UQT49033.1 or UQT49032.1

10. dATP:pyruvate 2-O-phosphotransferase, EC 2.7.1.40
   Pyruvate + dATP <-> Phosphoenolpyruvate + H+ + dADP  (cytosol)
   Genes: UQT49033.1 or UQT49032.1

11. 5-phosphoribosylamine:diphosphate phospho-alpha-D-ribosyltransferase (glutamate-amidating), EC 2.4.2.14
   H2O + L-Glutamine + PRPP -> 5-Phosphoribosylamine + PPi + L-Glutamate + H+  (cytosol)
   Genes: UQT47170.1

12. Adenosine 5'-monophosphate phosphohydrolase, EC 3.1.3.5
   AMP + H2O -> Adenosine + Phosphate  (cytosol)
   Genes: UQT49972.1 or UQT47072.1 or UQT50652.1 or UQT47073.1 or UQT49971.1 or UQT49970.1 or UQT49973.1 or UQT47071.1

13. dGTP triphosphohydrolase, EC 3.1.5.1
   H2O + dGTP <-> Deoxyguanosine + Triphosphate  (cytosol)
   Genes: UQT49291.1 or UQT49289.1 or UQT49290.1

14. GMP:diphosphate 5-phospho-alpha-D-ribosyltransferase, EC 2.4.2.22, 2.4.2.7, 2.4.2.8
   Guanine + PRPP -> PPi + H+ + GMP  (cytosol)
   Genes: UQT49208.1

15. Guanosine 5'-monophosphate phosphohydrolase, EC 3.1.3.5
   GMP + H2O -> Guanosine + Phosphate  (cytosol)
   Genes: UQT49972.1 or UQT47072.1 or UQT50652.1 or UQT47073.1 or UQT49971.1 or UQT49970.1 or UQT49973.1 or UQT47071.1

16. ATP:GMP phosphotransferase, EC 2.7.4.8
   ATP + H+ + GMP -> ADP + GDP  (cytosol)

17. 5-carboxyamino-1-(5-phospho-D-ribosyl)imidazole carboxymutase, EC 5.4.99.18
   5-phosphoribosyl-5-carboxyaminoimidazole <-> 5'-Phosphoribosyl-4-carboxy-5-aminoimidazole  (cytosol)
   Genes: UQT47794.1

18. ADPribose ribophosphohydrolase, EC 3.6.1.-, 3.6.1.13, 3.6.1.21
   ADPribose + H2O -> AMP + 2 H+ + ribose-5-phosphate  (cytosol)
   Genes: UQT47467.1

19. GTP:pyruvate 2-O-phosphotransferase, EC 2.7.1.40
   Pyruvate + GTP -> GDP + Phosphoenolpyruvate + H+  (cytosol)
   Genes: UQT49033.1 or UQT49032.1

20. 2',3'-Cyclic AMP 3'-nucleotidohydrolase, EC 3.1.4.16
   2',3'-Cyclic AMP + H2O -> 3'-AMP + H+  (cytosol)
   Genes: UQT49201.1 or UQT50874.1 or UQT48967.1

21. 2',3'-Cyclic GMP 3'-nucleotidohydrolase, EC 3.1.4.16
   2',3'-Cyclic GMP + H2O -> Gp + H+  (cytosol)
   Genes: UQT49201.1 or UQT50874.1 or UQT48967.1

22. GTP phosphohydrolase (vesicle-releasing), EC 3.6.1.15, 3.6.1.5, 3.6.5.1
   H2O + GTP -> Phosphate + GDP + H+  (cytosol)
   Genes: UQT47965.1

23. 2'-Deoxyguanosine 5'-triphosphate diphosphohydrolase, EC 3.6.1.-, 3.6.1.19
   H2O + dGTP -> PPi + 2 H+ + dGMP  (cytosol)
   Genes: UQT49915.1

24. 2'-Deoxyguanosine 5'-monophosphate phosphohydrolase, EC 3.1.3.5
   dGMP + H2O -> Deoxyguanosine + Phosphate  (cytosol)
   Genes: UQT49972.1 or UQT47072.1 or UQT50652.1 or UQT47073.1 or UQT49971.1 or UQT49970.1 or UQT49973.1 or UQT47071.1

25. GTP diphosphohydrolase (diphosphate-forming), EC 3.6.1.19, 3.6.1.8
   H2O + GTP -> PPi + 2 H+ + GMP  (cytosol)
   Genes: UQT49915.1

26. 2'-Deoxyguanosine 5'-diphosphate:oxidized-thioredoxin 2'-oxidoreductase, EC 1.17.4.1
   GDP + trdrd -> H2O + dGDP + trdox  (cytosol)
   Genes: UQT47889.1

27. ATP diphosphohydrolase (diphosphate-forming), EC 3.6.1.8
   H2O + ATP -> PPi + AMP + 2 H+  (cytosol)
   Genes: UQT49915.1

28. Guanine aminohydrolase, EC 3.5.4.3
   H2O + H+ + Guanine -> NH3 + XAN  (cytosol)
   Genes: UQT50901.1

29. rxn04457
   5-Hydroxy-2-oxo-4-ureido-2,5-dihydro-1H-imidazole-5-carboxylate -> (R)-Allantoin + CO2  (cytosol)

30. ATP:AMP phosphotransferase, EC 2.7.4.3
   ATP + AMP + H+ -> 2 ADP  (cytosol)

31. ATP:GDP phosphotransferase, EC 2.7.4.6
   ATP + GDP -> ADP + GTP  (cytosol)

32. 2'-Deoxyadenosine 5'-monophosphate phosphohydrolase, EC 3.1.3.5
   dAMP + H2O -> Deoxyadenosine + Phosphate  (cytosol)
   Genes: UQT49972.1 or UQT47072.1 or UQT50652.1 or UQT47073.1 or UQT49971.1 or UQT49970.1 or UQT49973.1 or UQT47071.1

33. ATP:deoxyadenosine 5'-phosphotransferase, EC 2.7.1.76
   ATP + Deoxyadenosine -> ADP + H+ + dAMP  (cytosol)

34. ATP:dAMP phosphotransferase, EC 2.7.4.11, 2.7.4.3
   ATP + H+ + dAMP -> ADP + dADP  (cytosol)